Lipopolysaccharide biosynthesis in Faucicola osloensis
Subsystem of 34062.31 (emmamglass/PATHGENN), a genome-scale metabolic model of Faucicola osloensis. It holds 14 reactions and 15 genes.
The model file names no subsystems; reactions are grouped by the subsystem or pathway that their identifiers have in BiGG, VMH, KEGG or MetaCyc, so a group may be only a fragment of its pathway.
Gene identifiers with a prefix, such as mos:AXE82_08860, appear to be sequence matches in KEGG and can belong to other species.

1. 2-Dehydro-3-deoxy-D-octonate-8-phosphate (rxn32365_c), EC 2.5.1.55, 4.1.2.16
   D-Arabinose5-phosphate + H2O + Phosphoenolpyruvate → 3-Deoxy-D-manno-octulosonate8-phosphate + Phosphate  (cytosol)
   Genes: mos:AXE82_08860

2. 3-Deoxy-Manno-Octulosonate-8-Phosphatase (rxn32076_c), EC 3.1.3.45
   H2O + 3-Deoxy-D-manno-octulosonate8-phosphate → KDO + Phosphate  (cytosol)
   Genes: mos:AXE82_10345

3. CTP:3-deoxy-D-manno-octulosonate cytidylyltransferase (rxn02405_c), EC 2.7.7.38
   CTP + KDO → CMP-KDO + PPi + H+  (cytosol)
   Genes: mos:AXE82_01440

4. Cmp-3-Deoxy-D-Manno-Oct-2-Ulosonate:(Kdo)-Lipid Iva 3-Deoxy-D-Manno-Oct-2-Ulosonate Transferase (rxn03439_c), EC 2.4.99.13
   KDO-lipid IV(A) + CMP-KDO ⇌ kdo2-lipid iva + CMP + H+  (cytosol)
   Genes: mos:AXE82_10460

5. LAUROYLACYLTRAN-RXN (rxn20026_c), EC 2.3.1.-, 2.3.1.241
   kdo2-lipid iva + Dodecanoyl-ACP ⇌ Lauroyl-KDO2-lipid IV(A) + ACP  (cytosol)
   Genes: mos:AXE82_00355 or mos:AXE82_10125

6. (R)-3-Hydroxytetradecanoly-[Acyl-Carrier-Protein]:Udp-N-Acetyl-Glucosamine 3-O-(3-Hydroxytetradecanoyl)Transferase (rxn06729_c), EC 2.3.1.129
   UDP-N-acetylglucosamine + HMA + H+ ⇌ UDP-3-O-(beta-hydroxymyristoyl)-N-acetylglucosamine + ACP  (cytosol)
   Genes: mos:AXE82_00700 or amyb:BKN51_35145

7. LpxC deacetylase (rxn31098_c), EC 3.5.1.108
   H2O + UDP-3-O-(beta-hydroxymyristoyl)-N-acetylglucosamine ⇌ UDP-3-O-(beta-hydroxymyristoyl)-D-glucosamine + Acetate  (cytosol)
   Genes: mos:AXE82_08550

8. (3R)-3-Hydroxymyristoyl-[Acyl-Carrier Protein]:Udp-3-O-[(3R)-3-Hydroxymyristoyl]-Alpha-D-Glucosamine N-Acetyltransferase (rxn06723_c), EC 2.3.1.191
   UDP-2,3-bis(3-hydroxytetradecanoyl)glucosamine + ACP ⇌ UDP-3-O-(beta-hydroxymyristoyl)-D-glucosamine + HMA  (cytosol)
   Genes: mos:AXE82_00690

9. Cmp-3-Deoxy-D-Manno-Oct-2-Ulosonate:Lipid Iva 3-Deoxy-D-Manno-Oct-2-Ulosonate Transferase (rxn03182_c), EC 2.4.99.12
   CMP-KDO + Lipid IV(A) ⇌ KDO-lipid IV(A) + CMP + H+  (cytosol)
   Genes: mos:AXE82_10460

10. D-Glycero-Alpha-D-Manno-Heptose 1,7-Bisphosphate 7-Phosphohydrolase (rxn16613_c), EC 3.1.3.83
   (5R)-5-[(1R)-1-hydroxy-2-(phosphonatooxy)ethyl]-1-O-phosphonato-alpha-D-lyxopyranose + H2O ⇌ 1-O-phosphonato-D-glycero-alpha-D-manno-heptopyranose + Phosphate  (cytosol)
   Genes: cjz:M635_02805

11. D-Glycero-Beta-D-Manno-Heptose 1,7-Bisphosphate 7-Phosphohydrolase (rxn03919_c), EC 3.1.3.82
   D-Glycero-D-manno-heptose1-7-bisphosphate + H2O ⇌ D-Glycero-D-manno-heptose1-phosphate + Phosphate  (cytosol)
   Genes: cjz:M635_02805

12. Udp-2,3-Diacylglucosamine Pyrophosphatase (rxn20046_c), EC 3.6.1.54
   H2O + UDP-2,3-bis(3-hydroxytetradecanoyl)glucosamine → 2 H+ + UMP + Lipid X  (cytosol)
   Genes: mos:AXE82_00975

13. Udp-2,3-Bis(3-Hydroxytetradecanoyl)Glucosamine:2,3-Bis-(3-Hydroxytetradecanoyl)-Alpha-D-Glucosaminyl-1-Phosphate 2,3-Bis(3-Hydroxytetradecanoyl)-Glucosaminyltransferase (rxn03159_c), EC 2.4.1.182
   UDP-2,3-bis(3-hydroxytetradecanoyl)glucosamine + Lipid X ⇌ Lipid A disaccharide + UDP  (cytosol)
   Genes: mos:AXE82_00900

14. Lipid-A 4'-Kinase (rxn27286_c), EC 2.7.1.130
   ATP + Lipid A disaccharide ⇌ Lipid IV(A) + ADP + H+  (cytosol)
   Genes: paeu:BN889_03330 or mos:AXE82_01435

Genes: mos:AXE82_00700, amyb:BKN51_35145, mos:AXE82_08860, mos:AXE82_00355, mos:AXE82_10125, mos:AXE82_00900, paeu:BN889_03330, mos:AXE82_01435, mos:AXE82_10345, mos:AXE82_01440, mos:AXE82_08550, cjz:M635_02805, mos:AXE82_00975, mos:AXE82_00690, mos:AXE82_10460